Pyrimidine synthesis in Campylobacter coli H9
Subsystem of AGORA2 Campylobacter coli H9, a genome-scale metabolic model of Campylobacter coli H9, version 2.01. It holds 12 reactions and 22 genes.

1. Carbamoyl-Phosphate Synthase (Glutamine-Hydrolysing), EC 6.3.5.5
   2 ATP + L-glutamine + H2O + Bicarbonate => 2 ADP + Carbamoyl phosphate + L-glutamate + 2 H+ + phosphate  (cytosol)
   Genes: CCO94_RS04465 and CCO94_RS07695

2. aspartate carbamoyltransferase, EC 2.1.3.2
   L-aspartate + Carbamoyl phosphate => N-Carbamoyl-L-aspartate + H+ + phosphate  (cytosol)
   Genes: CCO94_RS05370 or FOC43_RS02125 [WP_002777170.1]

3. Dihydroorotase, EC 3.5.2.3
   (S)-dihydroorotate + H2O <=> N-Carbamoyl-L-aspartate + H+  (cytosol)
   Genes: FOC43_RS01690 [WP_002786473.1] or WP_002814321.1 or CCO94_RS00275

4. CTP Synthase (Glutamine), EC 6.3.4.2
   ATP + L-glutamine + H2O + UTP => ADP + CTP + L-glutamate + 2 H+ + phosphate  (cytosol)
   Genes: CCO94_RS03125 or (CCO94_RS05875 or WP_002844766.1)

5. dihydoorotic acid dehydrogenase (quinone8), EC 1.3.5.2
   (S)-dihydroorotate + Ubiquinone-8 => Orotate + Ubiquinol-8  (cytosol)
   Genes: CCO94_RS01445

6. Orotidine-5-phosphate pyrophosphate phosphoribosyltransferase, EC 2.4.2.10
   Orotate + 5-Phospho-alpha-D-ribose 1-diphosphate => Orotidine 5-phosphate + Diphosphate  (cytosol)
   Genes: (pyrE [WP_002777962.1] or CCO94_RS00865) or (purF [WP_002777919.1] or CCO94_RS00965)

7. Orotidine-5-Phosphate Decarboxylase, EC 4.1.1.23
   H+ + Orotidine 5-phosphate => CO2 + UMP  (cytosol)
   Genes: CCO94_RS06750 or pyrF [WP_002778314.1]

8. dihydroorotic acid (menaquinone-8), EC 1.3.5.2
   (S)-dihydroorotate + Menaquinone 8 => Menaquinol 8 + Orotate  (cytosol)
   Genes: CCO94_RS01445

9. Uridine Kinase (ATP:Uridine), EC 2.7.1.213, 2.7.1.48
   ATP + Uridine => ADP + H+ + UMP  (cytosol)
   Genes: WP_002787834.1

10. uridine kinase (GTP:Uridine), EC 2.7.1.48
   GTP + Uridine => GDP + H+ + UMP  (cytosol)
   Genes: WP_002787834.1

11. uridine kinase (ITP:Uridine), EC 2.7.1.48
   ITP(3-) + Uridine => H+ + IDP(3-) + UMP  (cytosol)
   Genes: WP_002787834.1

12. yUMP synthetase, EC 4.2.1.70
   alpha-D-Ribose 5-phosphate + uracil <=> H2O + Pseudouridine 5-phosphate  (cytosol)
   Genes: (CCO94_RS05390 and CCO94_RS01695) or unknown genes and WP_002844730.1 and CCO94_RS07380 and unknown genes

Genes: CCO94_RS05370, FOC43_RS02125, CCO94_RS04465, CCO94_RS07695, CCO94_RS03125, CCO94_RS05875, WP_002844766.1, CCO94_RS01445, FOC43_RS01690, WP_002814321.1, CCO94_RS00275, CCO94_RS06750, pyrF, pyrE, CCO94_RS00865, purF, CCO94_RS00965, WP_002787834.1, CCO94_RS05390, CCO94_RS01695, WP_002844730.1, CCO94_RS07380